Pentose and glucuronate interconversions in Dielma fastidiosa
Subsystem of Dielma_fastidiosa_AF31 (FreilichLab/Supplementary_methanogenesis), a genome-scale metabolic model of Dielma fastidiosa. It holds 6 reactions and 6 genes.
The model file names no subsystems; reactions are grouped by the subsystem or pathway that their identifiers have in BiGG, VMH, KEGG or MetaCyc, so a group may be only a fragment of its pathway.

reaction | equation | compartment | EC | gene rule | PMID
rxn01044_c0: D xylose aldose ketose isomerase | Xylose <-> D-Lyxulose | cytosol_0 | 5.3.1.5 | fig_6666666_901742_peg_3277 | -
rxn04082_c0: L-ribulose-5-phosphate 4-epimerase | L-ribulose-5-phosphate <-> D-Xylulose5-phosphate | cytosol_0 | 5.1.3.4 | fig_6666666_901742_peg_3598 | -
rxn02321_c0: L-ribulose-5-phosphate 3-epimerase | L-ribulose-5-phosphate <-> L-Xylulose 5-phosphate | cytosol_0 | 5.-.-.-, 5.1.3.1, 5.1.3.22 | fig_6666666_901742_peg_3255 | -
rxn00213_c0: UTP:alpha-D-glucose-1-phosphate uridylyltransferase | UTP + Glucose-1-phosphate -> PPi + UDP-glucose | cytosol_0 | 2.7.7.9 | - | -
rxn01291_c0: L-Arabitol:NADP+ 1-oxidoreductase | NADP + L-Lyxitol <-> H+ + L-Arabinose + NADPH | cytosol_0 | 1.1.1.21 | fig_6666666_901742_peg_954 | -
rxn01292_c0: L Arabinose aldose ketose isomerase | L-Arabinose <-> L-Ribulose | cytosol_0 | 5.3.1.4 | fig_6666666_901742_peg_2536 or fig_6666666_901742_peg_1067 | -

Genes: fig_6666666_901742_peg_3277, fig_6666666_901742_peg_3598, fig_6666666_901742_peg_2536, fig_6666666_901742_peg_1067, fig_6666666_901742_peg_3255, fig_6666666_901742_peg_954